stearate biosynthesis I (animals and fungi) in Roseicyclus elongatus
Subsystem of Roseibacterium-elongatum (paromita98/RECONSTRUCTION-OF-GENOME-SCALE-METABOLIC-MODEL), a genome-scale metabolic model of Roseicyclus elongatus. It holds 47 reactions and 1 gene.

1. Butanoate:CoA ligase (AMP-forming) (rxn00873_c0), EC 6.2.1.3
   ATP + CoA + Butyrate -> PPi + H+ + AMP + Butyryl-CoA  (cytosol)
   Genes: NZ_CP004372_1_176448_174988

2. FACOAL140(ISO) (rxn05247_c0), EC 6.2.1.3
   ATP + CoA + fa1 -> PPi + AMP + fa1coa  (cytosol)
   Genes: NZ_CP004372_1_176448_174988

3. FACOAL150(anteiso) (rxn05248_c0), EC 6.2.1.3
   ATP + CoA + fa4 -> PPi + AMP + fa4coa  (cytosol)
   Genes: NZ_CP004372_1_176448_174988

4. FACOAL150(ISO) (rxn05249_c0), EC 6.2.1.3
   ATP + CoA + fa3 -> PPi + AMP + fa3coa  (cytosol)
   Genes: NZ_CP004372_1_176448_174988

5. FACOAL160(ISO) (rxn05250_c0), EC 6.2.1.3
   ATP + CoA + fa6 -> PPi + AMP + fa6coa  (cytosol)
   Genes: NZ_CP004372_1_176448_174988

6. FACOAL170(anteiso) (rxn05251_c0), EC 6.2.1.3
   ATP + CoA + fa12 -> PPi + AMP + fa12coa  (cytosol)
   Genes: NZ_CP004372_1_176448_174988

7. FACOAL170(ISO) (rxn05252_c0), EC 6.2.1.3
   ATP + CoA + fa11 -> PPi + AMP + fa11coa  (cytosol)
   Genes: NZ_CP004372_1_176448_174988

8. fatty-acid-CoA ligase (decanoate transport via vectoral Co-A coupling) (rxn08448_c0), EC 6.2.1.3
   ATP [cytosol] + CoA [cytosol] + H+ [extracellular space] + Decanoate [extracellular space] -> PPi [cytosol] + 2 H+ [cytosol] + AMP [cytosol] + Decanoyl-CoA [cytosol]
   Genes: NZ_CP004372_1_176448_174988

9. decanoyl-CoA hydrolase (rxn08439_c0), EC 3.1.2.2
   H2O + Decanoyl-CoA -> H+ + CoA + Decanoate  (cytosol)

10. fatty-acid--CoA ligase (decanoate), peroxisomal (rxn09453_c0), EC 6.2.1.3
   ATP + CoA + Decanoate -> PPi + H+ + AMP + Decanoyl-CoA  (cytosol)
   Genes: NZ_CP004372_1_176448_174988

11. fatty-acid-CoA ligase (dodecanoate transport via vectoral Co-A coupling) (rxn08449_c0), EC 6.2.1.3
   ATP [cytosol] + CoA [cytosol] + H+ [extracellular space] + ddca [extracellular space] -> PPi [cytosol] + 2 H+ [cytosol] + AMP [cytosol] + Lauroyl-CoA [cytosol]
   Genes: NZ_CP004372_1_176448_174988

12. lauroyl-CoA hydrolase (rxn08440_c0), EC 3.1.2.2
   H2O + Lauroyl-CoA -> H+ + CoA + ddca  (cytosol)

13. acyl-coenzyme A ligase (rxn09452_c0), EC 6.2.1.3
   ATP + CoA + ddca -> PPi + H+ + AMP + Lauroyl-CoA  (cytosol)
   Genes: NZ_CP004372_1_176448_174988

14. fatty-acid-CoA ligase (tetradecanoate transport via vectoral Co-A coupling) (rxn08450_c0), EC 6.2.1.3
   ATP [cytosol] + CoA [cytosol] + H+ [extracellular space] + Myristic acid [extracellular space] -> PPi [cytosol] + 2 H+ [cytosol] + AMP [cytosol] + Myristoyl-CoA [cytosol]
   Genes: NZ_CP004372_1_176448_174988

15. myristoyl-CoA hydrolase (rxn08441_c0), EC 3.1.2.2
   H2O + Myristoyl-CoA -> H+ + CoA + Myristic acid  (cytosol)

16. acyl-coenzyme A ligase (rxn05736_c0), EC 6.2.1.3
   ATP + CoA + Myristic acid -> PPi + H+ + AMP + Myristoyl-CoA  (cytosol)
   Genes: NZ_CP004372_1_176448_174988

17. fatty-acid-CoA ligase (tetradecenoate transport via vectoral Co-A coupling) (rxn08451_c0), EC 6.2.1.3
   ATP [cytosol] + CoA [cytosol] + H+ [extracellular space] + tetradecenoate [extracellular space] -> PPi [cytosol] + H+ [cytosol] + AMP [cytosol] + Tetradecenoyl-CoA [cytosol]
   Genes: NZ_CP004372_1_176448_174988

18. fatty-acid-CoA ligase (hexadecanoate transport via vectoral Co-A coupling) (rxn08452_c0), EC 6.2.1.3
   ATP [cytosol] + CoA [cytosol] + H+ [extracellular space] + Palmitate [extracellular space] -> PPi [cytosol] + 2 H+ [cytosol] + AMP [cytosol] + Palmitoyl-CoA [cytosol]
   Genes: NZ_CP004372_1_176448_174988

19. Palmitoyl-CoA hydrolase (rxn00943_c0), EC 3.1.2.2
   H2O + Palmitoyl-CoA -> H+ + CoA + Palmitate  (cytosol)

20. Palmitate:CoA ligase (AMP-forming) (rxn00947_c0), EC 6.2.1.3
   ATP + CoA + Palmitate -> PPi + H+ + AMP + Palmitoyl-CoA  (cytosol)
   Genes: NZ_CP004372_1_176448_174988

21. fatty-acid-CoA ligase (hexadecenoate transport via vectoral Co-A coupling) (rxn08453_c0), EC 6.2.1.3
   ATP [cytosol] + CoA [cytosol] + H+ [extracellular space] + hexadecenoate [extracellular space] -> PPi [cytosol] + H+ [cytosol] + AMP [cytosol] + Hexadecenoyl-CoA [cytosol]
   Genes: NZ_CP004372_1_176448_174988

22. fatty-acid-CoA ligase (octadecanoate transport via vectoral Co-A coupling) (rxn08454_c0), EC 6.2.1.3
   ATP [cytosol] + CoA [cytosol] + H+ [extracellular space] + ocdca [extracellular space] -> PPi [cytosol] + 2 H+ [cytosol] + AMP [cytosol] + strcoa [cytosol]
   Genes: NZ_CP004372_1_176448_174988

23. Stearoyl-CoA hydrolase (rxn08444_c0), EC 3.1.2.2
   H2O + strcoa -> H+ + CoA + ocdca  (cytosol)

24. acyl-coenzyme A ligase (rxn09449_c0), EC 6.2.1.3
   ATP + CoA + ocdca -> PPi + H+ + AMP + strcoa  (cytosol)
   Genes: NZ_CP004372_1_176448_174988

25. fatty-acid-CoA ligase (octadecenoate transport via vectoral Co-A coupling) (rxn08455_c0), EC 6.2.1.3
   ATP [cytosol] + CoA [cytosol] + H+ [extracellular space] + octadecenoate [extracellular space] -> PPi [cytosol] + H+ [cytosol] + AMP [cytosol] + Octadecenoyl-CoA [cytosol]
   Genes: NZ_CP004372_1_176448_174988

26. fatty-acid-CoA ligase (hexanoate transport via vectoral Co-A coupling) (rxn08456_c0), EC 6.2.1.3
   ATP [cytosol] + CoA [cytosol] + H+ [extracellular space] + Hexanoate [extracellular space] -> PPi [cytosol] + 2 H+ [cytosol] + AMP [cytosol] + Hexanoyl-CoA [cytosol]
   Genes: NZ_CP004372_1_176448_174988

27. fatty-acid-CoA ligase (octanoate transport via vectoral Co-A coupling) (rxn08457_c0), EC 6.2.1.3
   ATP [cytosol] + CoA [cytosol] + H+ [extracellular space] + octanoate [extracellular space] -> PPi [cytosol] + 2 H+ [cytosol] + AMP [cytosol] + Octanoyl-CoA [cytosol]
   Genes: NZ_CP004372_1_176448_174988

28. octanoyl-CoA ligase (rxn09444_c0), EC 6.2.1.3
   ATP + CoA + octanoate -> PPi + H+ + AMP + Octanoyl-CoA  (cytosol)
   Genes: NZ_CP004372_1_176448_174988

29. fatty-acid--CoA ligase (octadecynoate) (rxn09447_c0), EC 6.2.1.3
   ATP + CoA + octadecynoate -> PPi + AMP + Octadecynoyl-CoA  (cytosol)
   Genes: NZ_CP004372_1_176448_174988

30. fatty-acid--CoA ligase (Iso-C16:1) (rxn10019_c0), EC 6.2.1.3
   ATP + CoA + Fatty acid (Iso-C16:1) <-> PPi + H+ + AMP + Iso-C16:1 CoA  (cytosol)
   Genes: NZ_CP004372_1_176448_174988

31. fatty-acid--CoA ligase (anteiso-C17:1) (rxn10020_c0), EC 6.2.1.3
   ATP + CoA + Fatty acid (Anteiso-C17:1) <-> PPi + H+ + AMP + Anteiso-C17:1 CoA  (cytosol)
   Genes: NZ_CP004372_1_176448_174988

32. fatty-acid--CoA ligase (Iso-C17:1) (rxn10021_c0), EC 6.2.1.3
   ATP + CoA + Fatty acid (Iso-C17:1) <-> PPi + H+ + AMP + Iso-C17:1 CoA  (cytosol)
   Genes: NZ_CP004372_1_176448_174988

33. fatty-acid--CoA ligase (Iso-C14:0) (rxn10404_c0), EC 6.2.1.3
   ATP + CoA + fa1 -> PPi + AMP + Iso-C14:0 CoA  (cytosol)
   Genes: NZ_CP004372_1_176448_174988

34. fatty-acid--CoA ligase (anteiso-C15:0) (rxn10405_c0), EC 6.2.1.3
   ATP + CoA + fa4 -> PPi + AMP + Anteiso-C15:0 CoA  (cytosol)
   Genes: NZ_CP004372_1_176448_174988

35. fatty-acid--CoA ligase (Iso-C15:0) (rxn10406_c0), EC 6.2.1.3
   ATP + CoA + fa3 -> PPi + AMP + Iso-C15:0 CoA  (cytosol)
   Genes: NZ_CP004372_1_176448_174988

36. fatty-acid--CoA ligase (Iso-C16:0) (rxn10407_c0), EC 6.2.1.3
   ATP + CoA + fa6 -> PPi + AMP + Iso-C16:0 CoA  (cytosol)
   Genes: NZ_CP004372_1_176448_174988

37. fatty-acid--CoA ligase (Iso-C17:0) (rxn10409_c0), EC 6.2.1.3
   ATP + CoA + fa11 -> PPi + AMP + Iso-C17:0 CoA  (cytosol)
   Genes: NZ_CP004372_1_176448_174988

38. Icosanoyl-CoA hydrolase (rxn11710_c0), EC 3.1.2.2
   H2O + Icosanoyl-CoA -> 2 H+ + CoA + Arachidic acid  (cytosol)

39. Oleoyl-CoA hydrolase (rxn11711_c0), EC 3.1.2.2
   H2O + Oleoyl-CoA -> H+ + CoA + Oleate  (cytosol)

40. acyl coa transferase (c18:1(c9)) (rxn12282_c0), EC 6.2.1.3
   ATP + CoA + Oleate -> PPi + H+ + AMP + cis-octadec-9-enoyl-coa  (cytosol)
   Genes: NZ_CP004372_1_176448_174988

41. Linoleoyl-CoA hydrolase (rxn11712_c0), EC 3.1.2.2
   H2O + Linoleoyl-CoA -> 2 H+ + CoA + Linoleate  (cytosol)

42. rxn11713 (rxn11713_c0), EC 3.1.2.2
   H2O + alpha-Linolenoyl-CoA -> 2 H+ + CoA + Linolenate  (cytosol)

43. rxn11714 (rxn11714_c0), EC 3.1.2.2
   H2O + (5Z,8Z,11Z,14Z,17Z)-Icosapentaenoyl-CoA -> 2 H+ + CoA + Eicosapentaenoic acid  (cytosol)

44. rxn11715 (rxn11715_c0), EC 3.1.2.2
   H2O + (4Z,7Z,10Z,13Z,16Z,19Z)-Docosahexaenoyl-CoA -> 2 H+ + CoA + Docosahexaenoic acid  (cytosol)

45. rxn11716 (rxn11716_c0), EC 3.1.2.2
   H2O + gamma-Linolenoyl-CoA -> 2 H+ + CoA + Gamolenic acid  (cytosol)

46. rxn11717 (rxn11717_c0), EC 3.1.2.2
   H2O + 8,11,14-Icosatrienoyl-CoA -> 2 H+ + CoA + 8,11,14-Icosatrienoate  (cytosol)

47. rxn11718 (rxn11718_c0), EC 3.1.2.2
   H2O + Arachidonyl-CoA -> 2 H+ + CoA + Arachidonate  (cytosol)